MetaCyc:NAD de novo biosynthesis I in an organism or community that the file does not name
Subsystem of Model Exported from COBRA Toolbox (emilpaulitz/PCM), a genome-scale metabolic model of an organism or community that the file does not name. It holds 6 reactions and 2 genes.

1. L-aspartate:oxygen oxidoreductase, EC 1.4.3.16
   O2, oxygen + Aspartate → Hydrogen peroxide + iminoaspartate  (chloroplast)
   Genes: ATBur_0_5G22650

2. Quinolinate synthase, EC 2.5.1.72
   glycerone phosphate + iminoaspartate → 2 H2O, water + Orthophosphate + H+, proton + quinolinate  (chloroplast)
   Genes: ATBur_0_5G49250

3. deamido-NAD+:L-glutamine amido-ligase (AMP-forming)
   H2O, water + Adenosine 5-triphosphate + Glutamine + Deamino-NAD+ → Adenosine 5-monophosphate + Diphosphate, Pyrophosphate + Glutamate + H+, proton + NAD+  (chloroplast)
   Note: Evidence and GPR from Uniprot or BRENDA

4. quinolinic acid phosphoribosyltransferase, EC 2.4.2.19
   2 H+, proton + quinolinate + 5-Phosphoribosyl 1-pyrophosphate → Diphosphate, Pyrophosphate + CO2, carbon dioxide + Nicotinic acid ribonucleotide  (chloroplast)

5. ATP:nicotinamide-nucleotide adenylyltransferase
   Adenosine 5-triphosphate + H+, proton + Nicotinic acid ribonucleotide → Diphosphate, Pyrophosphate + Deamino-NAD+  (chloroplast)
   Note: Evidence and GPR from Uniprot or BRENDA

6. deamido-NAD+:ammonia ligase (AMP-forming)
   Adenosine 5-triphosphate + Deamino-NAD+ + Ammonia → Adenosine 5-monophosphate + Diphosphate, Pyrophosphate + H+, proton + NAD+  (chloroplast)
   Note: Evidence and GPR from Uniprot or BRENDA